Transport, Inner Membrane in Escherichia coli str. K-12 substr. MG1655
Subsystem of m9-EX_glyc_e:5.0Context_Model (extrevaro/e-merlin), a genome-scale metabolic model of Escherichia coli str. K-12 substr. MG1655. It holds 133 reactions and 151 genes.
The model file names no subsystems; reactions are grouped by the subsystem or pathway that their identifiers have in BiGG, VMH, KEGG or MetaCyc, so a group may be only a fragment of its pathway.

1. 1,4-alpha-D-glucan transport via ABC system (periplasm)
   ATP C10H12N5O13P3 [cytosol] + H2O [cytosol] + 1,4-alpha-D-glucan [periplasm] → 1,4-alpha-D-glucan [cytosol] + ADP C10H12N5O10P2 [cytosol] + H+ [cytosol] + Phosphate [cytosol]
   Genes: malG [b4032] and malF [b4033] and malE [b4034] and malK [b4035]

2. 5-Methylthio-D-ribose transport via proton symport (periplasm)
   5-Methylthio-D-ribose [cytosol] + H+ [cytosol] → 5-Methylthio-D-ribose [periplasm] + H+ [periplasm]

3. 4-aminobutyrate transport in via proton symport (periplasm)
   4-Aminobutanoate [periplasm] + H+ [periplasm] → 4-Aminobutanoate [cytosol] + H+ [cytosol]
   Genes: gabP [b2663]

4. Acetoacetate transport via proton symport  (periplasm)
   Acetoacetate [periplasm] + H+ [periplasm] ⇌ Acetoacetate [cytosol] + H+ [cytosol]
   Genes: atoE [b2223]

5. N-acetylneuraminate proton symport (periplasm)
   N-Acetylneuraminate [periplasm] + H+ [periplasm] → N-Acetylneuraminate [cytosol] + H+ [cytosol]
   Genes: nanT [b3224]

6. O-Acetyl-L-serine export via facilitated transport
   O-Acetyl-L-serine [cytosol] → O-Acetyl-L-serine [periplasm]
   Genes: eamA [b1533] or eamB [b2578]

7. Na+/Acetate symport (periplasm)
   Acetate [periplasm] + Sodium [periplasm] → Acetate [cytosol] + Sodium [cytosol]
   Genes: actP [b4067]

8. D-alanyl-D-alanine (DalaDala) transport via ABC system (periplasm)
   ATP C10H12N5O13P3 [cytosol] + H2O [cytosol] + D-Alanyl-D-alanine [periplasm] → ADP C10H12N5O10P2 [cytosol] + D-Alanyl-D-alanine [cytosol] + H+ [cytosol] + Phosphate [cytosol]
   Genes: (ddpF [b1483] and ddpD [b1484] and ddpC [b1485] and ddpB [b1486] and ddpA [b1487]) or (dppF [b3540] and dppD [b3541] and dppC [b3542] and dppB [b3543] and dppA [b3544])

9. Adenosine transport in via proton symport (periplasm)
   Adenosine [periplasm] + H+ [periplasm] → Adenosine [cytosol] + H+ [cytosol]
   Genes: nupC [b2393] or nupG [b2964]

10. L-alanine transport in via proton symport (periplasm)
   L-Alanine [periplasm] + H+ [periplasm] → L-Alanine [cytosol] + H+ [cytosol]
   Genes: cycA [b4208]

11. L-alanine transport in via proton symport (periplasm)
   L-Alanine [periplasm] + H+ [periplasm] ⇌ L-Alanine [cytosol] + H+ [cytosol]

12. L-alanine transport in via sodium symport (periplasm)
   L-Alanine [periplasm] + Sodium [periplasm] → L-Alanine [cytosol] + Sodium [cytosol]
   Genes: yaaJ [b0007]

13. Allantoin transport in via proton symport (periplasm)
   Allantoin [periplasm] + H+ [periplasm] ⇌ Allantoin [cytosol] + H+ [cytosol]
   Genes: allW [b0511]

14. D-allose transport via ABC system (periplasm)
   ATP C10H12N5O13P3 [cytosol] + H2O [cytosol] + D-Allose [periplasm] → ADP C10H12N5O10P2 [cytosol] + D-Allose [cytosol] + H+ [cytosol] + Phosphate [cytosol]
   Genes: alsC [b4086] and alsA [b4087] and alsB [b4088]

15. L-aspartate transport via ABC system (periplasm), EC 3.6.3.21
   ATP C10H12N5O13P3 [cytosol] + H2O [cytosol] + L-Aspartate [periplasm] → ADP C10H12N5O10P2 [cytosol] + L-Aspartate [cytosol] + H+ [cytosol] + Phosphate [cytosol]
   Genes: gltL [b0652] and gltK [b0653] and gltJ [b0654] and gltI [b0655]

16. Aspartate transport via proton symport (2 H) (periplasm)
   L-Aspartate [periplasm] + 2 H+ [periplasm] → L-Aspartate [cytosol] + 2 H+ [cytosol]
   Genes: dctA [b3528]

17. L-asparate transport via proton symport (3 H) (periplasm)
   L-Aspartate [periplasm] + 3 H+ [periplasm] → L-Aspartate [cytosol] + 3 H+ [cytosol]
   Genes: dcuB [b4123] or dcuA [b4138]

18. Cob(1)alamin transport via ABC system (periplasm), EC 3.6.3.33
   ATP C10H12N5O13P3 [cytosol] + H2O [cytosol] + Cob(I)alamin [periplasm] → ADP C10H12N5O10P2 [cytosol] + Cob(I)alamin [cytosol] + H+ [cytosol] + Phosphate [cytosol]
   Genes: btuF [b0158] and btuD [b1709] and btuC [b1711]

19. Beta-alanine transport in via proton symport (periplasm)
   Beta-Alanine [periplasm] + H+ [periplasm] → Beta-Alanine [cytosol] + H+ [cytosol]
   Genes: cycA [b4208]

20. Butanesulfonate transport via ABC system (periplasm)
   ATP C10H12N5O13P3 [cytosol] + H2O [cytosol] + Butanesulfonate [periplasm] → ADP C10H12N5O10P2 [cytosol] + Butanesulfonate [cytosol] + H+ [cytosol] + Phosphate [cytosol]
   Genes: (tauA [b0365] and tauB [b0366] and tauC [b0367]) or (ssuB [b0933] and ssuC [b0934] and ssuA [b0936])

21. L-Cysteinylglycine (Cys-Gly) transport via ABC system (periplasm)
   ATP C10H12N5O13P3 [cytosol] + H2O [cytosol] + Cys Gly C5H10N2O3S [periplasm] → ADP C10H12N5O10P2 [cytosol] + Cys Gly C5H10N2O3S [cytosol] + H+ [cytosol] + Phosphate [cytosol]
   Genes: dppF [b3540] and dppD [b3541] and dppC [b3542] and dppB [b3543] and dppA [b3544]

22. Choline transport via proton symport (periplasm)
   Choline C5H14NO [periplasm] + H+ [periplasm] → Choline C5H14NO [cytosol] + H+ [cytosol]
   Genes: betT [b0314] or yeaV [b1801]

23. Butyrate transport via proton symport, reversible (periplasm)
   Butyrate (n-C4:0) [periplasm] + H+ [periplasm] ⇌ Butyrate (n-C4:0) [cytosol] + H+ [cytosol]
   Genes: atoE [b2223]

24. CO2 transporter via diffusion (periplasm)
   CO2 [periplasm] ⇌ CO2 [cytosol]
   Genes: none (spontaneous)

25. L-cysteine export via facilitated transport
   L-Cysteine [cytosol] → L-Cysteine [periplasm]
   Genes: eamA [b1533] or eamB [b2578]

26. Carnitine/butyrobetaine antiporter (periplasm)
   Gamma-butyrobetaine [cytosol] + L-Carnitine [periplasm] → L-Carnitine [cytosol] + Gamma-butyrobetaine [periplasm]
   Genes: caiT [b0040]

27. L-carnitine/D-carnitine antiporter (periplasm)
   D-Carnitine [cytosol] + L-Carnitine [periplasm] → L-Carnitine [cytosol] + D-Carnitine [periplasm]
   Genes: caiT [b0040]

28. Cytidine transport in via proton symport (periplasm)
   Cytidine [periplasm] + H+ [periplasm] → Cytidine [cytosol] + H+ [cytosol]
   Genes: nupC [b2393] or nupG [b2964]

29. Cytosine transport in via proton symport (periplasm)
   Cytosine [periplasm] + H+ [periplasm] → Cytosine [cytosol] + H+ [cytosol]
   Genes: codB [b0336]

30. D-lactate transport via proton symport (periplasm)
   H+ [periplasm] + D-Lactate [periplasm] ⇌ H+ [cytosol] + D-Lactate [cytosol]
   Genes: glcA [b2975] or lldP [b3603]

31. Deoxyadenosine transport in via proton symport (periplasm)
   Deoxyadenosine [periplasm] + H+ [periplasm] → Deoxyadenosine [cytosol] + H+ [cytosol]
   Genes: nupC [b2393] or nupG [b2964]

32. D-alanine transport in via proton symport (periplasm)
   D-Alanine [periplasm] + H+ [periplasm] → D-Alanine [cytosol] + H+ [cytosol]
   Genes: cycA [b4208]

33. Deoxycytidine transport in via proton symport (periplasm)
   Deoxycytidine [periplasm] + H+ [periplasm] → Deoxycytidine [cytosol] + H+ [cytosol]
   Genes: nupC [b2393] or nupG [b2964]

34. Deoxyguanosine transport in via proton symport (periplasm)
   Deoxyguanosine [periplasm] + H+ [periplasm] → Deoxyguanosine [cytosol] + H+ [cytosol]
   Genes: nupG [b2964]

35. L-arabinose transport via ABC system (periplasm), EC 3.6.3.17
   ATP C10H12N5O13P3 [cytosol] + H2O [cytosol] + L-Arabinose [periplasm] → ADP C10H12N5O10P2 [cytosol] + L-Arabinose [cytosol] + H+ [cytosol] + Phosphate [cytosol]
   Genes: araG [b1900] and araF [b1901] and araH [b4460]

36. D-serine transport in via proton symport (periplasm)
   H+ [periplasm] + D-Serine [periplasm] → H+ [cytosol] + D-Serine [cytosol]
   Genes: cycA [b4208]

37. Deoxyinosine transport in via proton symport (periplasm)
   Deoxyinosine [periplasm] + H+ [periplasm] → Deoxyinosine [cytosol] + H+ [cytosol]
   Genes: nupG [b2964]

38. L-arginine transport via ABC system (periplasm), EC 3.6.3.21
   ATP C10H12N5O13P3 [cytosol] + H2O [cytosol] + L-Arginine [periplasm] → ADP C10H12N5O10P2 [cytosol] + L-Arginine [cytosol] + H+ [cytosol] + Phosphate [cytosol]
   Genes: (hisP [b2306] and hisM [b2307] and hisQ [b2308] and argT [b2310]) or (artJ [b0860] and artM [b0861] and artQ [b0862] and artI [b0863] and artP [b0864])

39. Arginine/ornithine antiporter (periplasm)
   Ornithine [cytosol] + L-Arginine [periplasm] ⇌ L-Arginine [cytosol] + Ornithine [periplasm]
   Genes: ydgI [b1605]

40. Ornithine transport via ABC system (periplasm), EC 3.6.3.21
   ATP C10H12N5O13P3 [cytosol] + H2O [cytosol] + Ornithine [periplasm] → ADP C10H12N5O10P2 [cytosol] + H+ [cytosol] + Ornithine [cytosol] + Phosphate [cytosol]
   Genes: hisP [b2306] and hisM [b2307] and hisQ [b2308] and argT [b2310]

41. Deoxyuridine transport in via proton symport (periplasm)
   Deoxyuridine [periplasm] + H+ [periplasm] → Deoxyuridine [cytosol] + H+ [cytosol]
   Genes: nupC [b2393] or nupG [b2964]

42. Fructose-6-phosphate transport via phosphate antiport (periplasm)
   2 Phosphate [cytosol] + D-Fructose 6-phosphate [periplasm] → D-Fructose 6-phosphate [cytosol] + 2 Phosphate [periplasm]
   Genes: uhpT [b3666]

43. Fructoselysine transport via proton symport (periplasm)
   H+ [periplasm] + Fructoselysine [periplasm] → Fructoselysine [cytosol] + H+ [cytosol]
   Genes: frlA [b3370]

44. D-fructuronate transport via proton symport, reversible (periplasm)
   H+ [periplasm] + D-Fructuronate [periplasm] ⇌ D-Fructuronate [cytosol] + H+ [cytosol]
   Genes: gntP [b4321]

45. Fructose transport via PEP:Pyr PTS (f6p generating) (periplasm)
   Phosphoenolpyruvate [cytosol] + D-Fructose [periplasm] → D-Fructose 6-phosphate [cytosol] + Pyruvate [cytosol]
   Genes: manX [b1817] and manY [b1818] and manZ [b1819] and ptsH [b2415] and ptsI [b2416]

46. D-fructose transport via PEP:Pyr PTS (periplasm)
   Phosphoenolpyruvate [cytosol] + D-Fructose [periplasm] → D-Fructose 1-phosphate [cytosol] + Pyruvate [cytosol]
   Genes: fruA [b2167] and fruB [b2169] and ptsH [b2415] and ptsI [b2416]

47. L-fucose transport via proton symport (periplasm)
   H+ [periplasm] + L-Fucose [periplasm] ⇌ L-Fucose [cytosol] + H+ [cytosol]
   Genes: fucP [b2801]

48. Fumarate transport via proton symport (2 H) (periplasm)
   2 H+ [periplasm] + Fumarate [periplasm] → Fumarate [cytosol] + 2 H+ [cytosol]
   Genes: dctA [b3528]

49. Fumarate transport via proton symport (3 H) (periplasm)
   3 H+ [periplasm] + Fumarate [periplasm] → Fumarate [cytosol] + 3 H+ [cytosol]
   Genes: dcuC [b0621] or dcuB [b4123] or dcuA [b4138]

50. Glucose-6-phosphate transport via phosphate antiport (periplasm)
   2 Phosphate [cytosol] + D-Glucose 6-phosphate [periplasm] → D-Glucose 6-phosphate [cytosol] + 2 Phosphate [periplasm]
   Genes: uhpT [b3666]

51. D-gluconate transport via proton symport, reversible (periplasm)
   D-Gluconate [periplasm] + H+ [periplasm] ⇌ D-Gluconate [cytosol] + H+ [cytosol]
   Genes: gntT [b3415] or idnT [b4265] or gntP [b4321] or gntU [b4476]

52. L-galactonate transport via proton symport (periplasm)
   L-Galactonate [periplasm] + H+ [periplasm] → L-Galactonate [cytosol] + H+ [cytosol]
   Genes: lgoT [b4356]

53. D-galactonate transport via proton symport (periplasm)
   D-Galactonate [periplasm] + H+ [periplasm] → D-Galactonate [cytosol] + H+ [cytosol]
   Genes: dgoT [b3691]

54. D-galactarte transport via proton symport, reversible (periplasm)
   D-Galactarate [periplasm] + H+ [periplasm] ⇌ D-Galactarate [cytosol] + H+ [cytosol]
   Genes: gudP [b2789] or garP [b3127]

55. D-glucarate transport via proton symport, reversible (periplasm)
   D-Glucarate [periplasm] + H+ [periplasm] ⇌ D-Glucarate [cytosol] + H+ [cytosol]
   Genes: gudP [b2789] or garP [b3127]

56. D-glucuronate transport via proton symport, reversible (periplasm)
   D-Glucuronate [periplasm] + H+ [periplasm] ⇌ D-Glucuronate [cytosol] + H+ [cytosol]
   Genes: exuT [b3093] or kdgT [b3909]

57. D-glucose transport via ABC system (periplasm), EC 3.6.3.17
   ATP C10H12N5O13P3 [cytosol] + H2O [cytosol] + D-Glucose [periplasm] → ADP C10H12N5O10P2 [cytosol] + D-Glucose [cytosol] + H+ [cytosol] + Phosphate [cytosol]
   Genes: mglC [b2148] and mglA [b2149] and mglB [b2150]

58. D-galacturonate transport via proton symport, reversible (periplasm)
   D-Galacturonate [periplasm] + H+ [periplasm] ⇌ D-Galacturonate [cytosol] + H+ [cytosol]
   Genes: exuT [b3093]

59. D-galactose transport via ABC system (periplasm), EC 3.6.3.17
   ATP C10H12N5O13P3 [cytosol] + H2O [cytosol] + D-Galactose [periplasm] → ADP C10H12N5O10P2 [cytosol] + D-Galactose [cytosol] + H+ [cytosol] + Phosphate [cytosol]
   Genes: (mglC [b2148] and mglA [b2149] and mglB [b2150]) or (ytfQ [b4227] and ytfT [b4230] and yjfF [b4231] and ytfR [b4485])

60. L-glutamine transport via ABC system (periplasm), EC 3.6.3.21
   ATP C10H12N5O13P3 [cytosol] + H2O [cytosol] + L-Glutamine [periplasm] → ADP C10H12N5O10P2 [cytosol] + L-Glutamine [cytosol] + H+ [cytosol] + Phosphate [cytosol]
   Genes: glnQ [b0809] and glnP [b0810] and glnH [b0811]

61. D-Glucosamine 6-phosphate transport via phosphate antiport (periplasm)
   2 Phosphate [cytosol] + D-Glucosamine 6-phosphate [periplasm] → D-Glucosamine 6-phosphate [cytosol] + 2 Phosphate [periplasm]
   Genes: uhpT [b3666]

62. L-glutamate transport via ABC system (periplasm), EC 3.6.3.21
   ATP C10H12N5O13P3 [cytosol] + H2O [cytosol] + L-Glutamate [periplasm] → ADP C10H12N5O10P2 [cytosol] + L-Glutamate [cytosol] + H+ [cytosol] + Phosphate [cytosol]
   Genes: gltL [b0652] and gltK [b0653] and gltJ [b0654] and gltI [b0655]

63. Glyceraldehyde facilitated diffusion (periplasm)
   D-Glyceraldehyde [periplasm] ⇌ D-Glyceraldehyde [cytosol]
   Genes: glpF [b3927]

64. Glycine betaine transport via proton symport (periplasm)
   Glycine betaine [periplasm] + H+ [periplasm] → Glycine betaine [cytosol] + H+ [cytosol]
   Genes: yeaV [b1801] or proP [b4111]

65. Glycerol-3-phosphate : phosphate antiporter (periplasm)
   Phosphate [cytosol] + Glycerol 3-phosphate [periplasm] → Glycerol 3-phosphate [cytosol] + Phosphate [periplasm]
   Genes: glpT [b2240]

66. D-glycerate transport via proton symport, reversible (periplasm)
   (R)-Glycerate [periplasm] + H+ [periplasm] ⇌ (R)-Glycerate [cytosol] + H+ [cytosol]
   Genes: gudP [b2789] or garP [b3127]

67. H2O transport via diffusion (periplasm)
   H2O [periplasm] ⇌ H2O [cytosol]
   Genes: aqpZ [b0875] (can also be spontaneous)

68. Glycolate transport via proton symport, reversible (periplasm)
   Glycolate C2H3O3 [periplasm] + H+ [periplasm] ⇌ Glycolate C2H3O3 [cytosol] + H+ [cytosol]
   Genes: glcA [b2975] or lldP [b3603]

69. Glycolate transport via sodium symport (periplasm)
   Glycolate C2H3O3 [periplasm] + Sodium [periplasm] → Glycolate C2H3O3 [cytosol] + Sodium [cytosol]
   Genes: actP [b4067]

70. Glycerol transport via channel (periplasm)
   Glycerol [cytosol] ⇌ Glycerol [periplasm]
   Genes: glpF [b3927] (can also be spontaneous)

71. Glycine transport in via proton symport (periplasm)
   Glycine [periplasm] + H+ [periplasm] → Glycine [cytosol] + H+ [cytosol]
   Genes: yeaV [b1801] or cycA [b4208]

72. 3-hydroxycinnamic acid transport via proton symport, reversible (periplasm)
   3-hydroxycinnamic acid [periplasm] + H+ [periplasm] ⇌ 3-hydroxycinnamic acid [cytosol] + H+ [cytosol]
   Genes: mhpT [b0353]

73. Hexanoate transport via proton symport, reversible (periplasm)
   H+ [periplasm] + Hexanoate (n-C6:0) [periplasm] ⇌ H+ [cytosol] + Hexanoate (n-C6:0) [cytosol]
   Genes: atoE [b2223]

74. L-histidine transport via ABC system (periplasm), EC 3.6.3.21
   ATP C10H12N5O13P3 [cytosol] + H2O [cytosol] + L-Histidine [periplasm] → ADP C10H12N5O10P2 [cytosol] + H+ [cytosol] + L-Histidine [cytosol] + Phosphate [cytosol]
   Genes: hisP [b2306] and hisM [b2307] and hisQ [b2308] and hisJ [b2309]

75. Guanosine transport in via proton symport (periplasm)
   Guanosine [periplasm] + H+ [periplasm] → Guanosine [cytosol] + H+ [cytosol]
   Genes: nupG [b2964]

76. 3-(3-hydroxyphenyl)propionate transport via proton symport, reversible (periplasm)
   3-(3-hydroxy-phenyl)propionate [periplasm] + H+ [periplasm] ⇌ 3-(3-hydroxy-phenyl)propionate [cytosol] + H+ [cytosol]
   Genes: mhpT [b0353]

77. Isethionate transport via ABC system (periplasm)
   ATP C10H12N5O13P3 [cytosol] + H2O [cytosol] + Isethionic acid [periplasm] → ADP C10H12N5O10P2 [cytosol] + H+ [cytosol] + Phosphate [cytosol] + Isethionic acid [cytosol]
   Genes: (tauA [b0365] and tauB [b0366] and tauC [b0367]) or (ssuB [b0933] and ssuC [b0934] and ssuA [b0936])

78. L-lactate reversible transport via proton symport (periplasm)
   H+ [periplasm] + L-Lactate [periplasm] ⇌ H+ [cytosol] + L-Lactate [cytosol]
   Genes: glcA [b2975] or lldP [b3603]

79. L-alanyl-D-glutamate transport in via proton symport (periplasm)
   L-alanine-D-glutamate [periplasm] + H+ [periplasm] → L-alanine-D-glutamate [cytosol] + H+ [cytosol]
   Genes: dtpD [b0709] or dtpA [b1634] or dtpB [b3496] or dtpC [b4130]

80. L-alanyl-L-glutamate transport in via proton symport (periplasm)
   L-alanine-L-glutamate [periplasm] + H+ [periplasm] → L-alanine-L-glutamate [cytosol] + H+ [cytosol]
   Genes: dtpD [b0709] or dtpA [b1634] or dtpB [b3496] or dtpC [b4130]

81. Na+/myo-inositol symporter (periplasm)
   Sodium [periplasm] + Myo-Inositol [periplasm] → Sodium [cytosol] + Myo-Inositol [cytosol]
   Genes: yidK [b3679]

82. Inosine transport in via proton symport (periplasm)
   H+ [periplasm] + Inosine [periplasm] → H+ [cytosol] + Inosine [cytosol]
   Genes: nupG [b2964]

83. D-Malate transport via proton symport (2 H) (periplasm)
   2 H+ [periplasm] + D-Malate [periplasm] → D-Malate [cytosol] + 2 H+ [cytosol]
   Genes: dctA [b3528]

84. Maltohexaose transport via ABC system (periplasm)
   ATP C10H12N5O13P3 [cytosol] + H2O [cytosol] + Maltohexaose [periplasm] → ADP C10H12N5O10P2 [cytosol] + H+ [cytosol] + Maltohexaose [cytosol] + Phosphate [cytosol]
   Genes: malG [b4032] and malF [b4033] and malE [b4034] and malK [b4035]

85. Maltopentaose transport via ABC system (periplasm)
   ATP C10H12N5O13P3 [cytosol] + H2O [cytosol] + Maltopentaose [periplasm] → ADP C10H12N5O10P2 [cytosol] + H+ [cytosol] + Maltopentaose [cytosol] + Phosphate [cytosol]
   Genes: malG [b4032] and malF [b4033] and malE [b4034] and malK [b4035]

86. Methanol reversible transport via diffusion (periplasm)
   Methanol [periplasm] ⇌ Methanol [cytosol]
   Genes: none (spontaneous)

87. Maltotriose transport via ABC system (periplasm), EC 3.6.3
   ATP C10H12N5O13P3 [cytosol] + H2O [cytosol] + Maltotriose C18H32O16 [periplasm] → ADP C10H12N5O10P2 [cytosol] + H+ [cytosol] + Maltotriose C18H32O16 [cytosol] + Phosphate [cytosol]
   Genes: malG [b4032] and malF [b4033] and malE [b4034] and malK [b4035]

88. Maltotetraose transport via ABC system (periplasm), EC 3.6.3
   ATP C10H12N5O13P3 [cytosol] + H2O [cytosol] + Maltotetraose [periplasm] → ADP C10H12N5O10P2 [cytosol] + H+ [cytosol] + Maltotetraose [cytosol] + Phosphate [cytosol]
   Genes: malG [b4032] and malF [b4033] and malE [b4034] and malK [b4035]

89. Maltose transport via ABC system (periplasm), EC 3.6.3.19
   ATP C10H12N5O13P3 [cytosol] + H2O [cytosol] + Maltose C12H22O11 [periplasm] → ADP C10H12N5O10P2 [cytosol] + Maltose C12H22O11 [cytosol] + H+ [cytosol] + Phosphate [cytosol]
   Genes: malG [b4032] and malF [b4033] and malE [b4034] and malK [b4035]

90. Malate transport via proton symport (2 H) (periplasm)
   2 H+ [periplasm] + L-Malate [periplasm] → L-Malate [cytosol] + 2 H+ [cytosol]
   Genes: dctA [b3528]

91. Malate transport via proton symport (3 H) (periplasm)
   3 H+ [periplasm] + L-Malate [periplasm] → L-Malate [cytosol] + 3 H+ [cytosol]
   Genes: dcuB [b4123] or dcuA [b4138]

92. Mannose-6-phosphate transport via phosphate antiport (periplasm)
   2 Phosphate [cytosol] + D-Mannose 6-phosphate [periplasm] → D-Mannose 6-phosphate [cytosol] + 2 Phosphate [periplasm]
   Genes: uhpT [b3666]

93. S-methylmethionine permease (periplasm)
   H+ [periplasm] + S-Methyl-L-methionine [periplasm] → H+ [cytosol] + S-Methyl-L-methionine [cytosol]
   Genes: mmuP [b0260]

94. Orotate transport via proton symport (2 H) (periplasm)
   2 H+ [periplasm] + Orotate C5H3N2O4 [periplasm] → 2 H+ [cytosol] + Orotate C5H3N2O4 [cytosol]
   Genes: dctA [b3528]

95. Phosphatidylglycerol transport via ABC system (n-C16:0, periplasm)
   ATP C10H12N5O13P3 [cytosol] + H2O [cytosol] + Phosphatidylglycerol (dihexadecanoyl, n-C16:0) [cytosol] → ADP C10H12N5O10P2 [cytosol] + H+ [cytosol] + Phosphate [cytosol] + Phosphatidylglycerol (dihexadecanoyl, n-C16:0) [periplasm]
   Genes: msbA [b0914]

96. Phosphatidylglycerol transport via ABC system (n-C16:1, periplasm)
   ATP C10H12N5O13P3 [cytosol] + H2O [cytosol] + Phosphatidylglycerol (dihexadec-9-enoyl, n-C16:1) [cytosol] → ADP C10H12N5O10P2 [cytosol] + H+ [cytosol] + Phosphate [cytosol] + Phosphatidylglycerol (dihexadec-9-enoyl, n-C16:1) [periplasm]
   Genes: msbA [b0914]

97. Phosphatidylethanolamine transport via ABC system (n-C16:0, periplasm)
   ATP C10H12N5O13P3 [cytosol] + H2O [cytosol] + Phosphatidylethanolamine (dihexadecanoyl, n-C16:0) [cytosol] → ADP C10H12N5O10P2 [cytosol] + H+ [cytosol] + Phosphate [cytosol] + Phosphatidylethanolamine (dihexadecanoyl, n-C16:0) [periplasm]
   Genes: msbA [b0914]

98. Phosphatidylethanolamine transport via ABC system (n-C16:1, periplasm)
   ATP C10H12N5O13P3 [cytosol] + H2O [cytosol] + Phosphatidylethanolamine (dihexadec-9enoyl, n-C16:1) [cytosol] → ADP C10H12N5O10P2 [cytosol] + H+ [cytosol] + Phosphate [cytosol] + Phosphatidylethanolamine (dihexadec-9enoyl, n-C16:1) [periplasm]
   Genes: msbA [b0914]

99. Phosphatidylglycerol transport via ABC system (n-C18:1, periplasm)
   ATP C10H12N5O13P3 [cytosol] + H2O [cytosol] + Phosphatidylglycerol (dioctadec-11-enoyl, n-C18:1) [cytosol] → ADP C10H12N5O10P2 [cytosol] + H+ [cytosol] + Phosphate [cytosol] + Phosphatidylglycerol (dioctadec-11-enoyl, n-C18:1) [periplasm]
   Genes: msbA [b0914]

100. Phosphatidylethanolamine transport via ABC system (n-C18:1, periplasm)
   ATP C10H12N5O13P3 [cytosol] + H2O [cytosol] + Phosphatidylethanolamine (dioctadec-11-enoyl, n-C18:1) [cytosol] → ADP C10H12N5O10P2 [cytosol] + H+ [cytosol] + Phosphate [cytosol] + Phosphatidylethanolamine (dioctadec-11-enoyl, n-C18:1) [periplasm]
   Genes: msbA [b0914]

101. L-lysine transport via ABC system (periplasm), EC 3.6.3.21
   ATP C10H12N5O13P3 [cytosol] + H2O [cytosol] + L-Lysine [periplasm] → ADP C10H12N5O10P2 [cytosol] + L-Lysine [cytosol] + H+ [cytosol] + Phosphate [cytosol]
   Genes: hisP [b2306] and hisM [b2307] and hisQ [b2308] and argT [b2310]

102. Protoheme transport via ABC system (periplasm), EC 3.6.3.41
   ATP C10H12N5O13P3 [cytosol] + H2O [cytosol] + Protoheme C34H30FeN4O4 [cytosol] → ADP C10H12N5O10P2 [cytosol] + H+ [cytosol] + Phosphate [cytosol] + Protoheme C34H30FeN4O4 [periplasm]
   Genes: ccmE [b2197] and ccmD [b2198] and ccmC [b2199] and ccmB [b2200] and ccmA [b2201]

103. Na+/Propionate symporter (periplasm)
   Sodium [periplasm] + Propionate (n-C3:0) [periplasm] → Sodium [cytosol] + Propionate (n-C3:0) [cytosol]
   Genes: putP [b1015]

104. 3-phenylpropionate transport via proton symport, reversible (periplasm)
   H+ [periplasm] + Phenylpropanoate [periplasm] ⇌ H+ [cytosol] + Phenylpropanoate [cytosol]
   Genes: hcaT [b2536]

105. L-Prolinylglycine (Pro-Gly) transport via ABC system (periplasm)
   ATP C10H12N5O13P3 [cytosol] + H2O [cytosol] + L-Prolinylglycine [periplasm] → ADP C10H12N5O10P2 [cytosol] + H+ [cytosol] + Phosphate [cytosol] + L-Prolinylglycine [cytosol]
   Genes: dppF [b3540] and dppD [b3541] and dppC [b3542] and dppB [b3543] and dppA [b3544]

106. Na+/Proline-L symporter (periplasm)
   Sodium [periplasm] + L-Proline [periplasm] → Sodium [cytosol] + L-Proline [cytosol]
   Genes: putP [b1015]

107. Psicoselysine transport via proton symport (periplasm)
   H+ [periplasm] + Psicoselysine [periplasm] → H+ [cytosol] + Psicoselysine [cytosol]
   Genes: frlA [b3370]

108. L-serine reversible transport via proton symport (periplasm)
   H+ [periplasm] + L-Serine [periplasm] ⇌ H+ [cytosol] + L-Serine [cytosol]
   Genes: sdaC [b2796] or tdcC [b3116]

109. L-serine via sodium symport (periplasm)
   Sodium [periplasm] + L-Serine [periplasm] → Sodium [cytosol] + L-Serine [cytosol]
   Genes: sstT [b3089]

110. Putrescine transport via ABC system (periplasm), EC 3.6.3.31
   ATP C10H12N5O13P3 [cytosol] + H2O [cytosol] + Putrescine [periplasm] → ADP C10H12N5O10P2 [cytosol] + H+ [cytosol] + Phosphate [cytosol] + Putrescine [cytosol]
   Genes: (potF [b0854] and potG [b0855] and potH [b0856] and potI [b0857]) or (potD [b1123] and potC [b1124] and potB [b1125] and potA [b1126]) or (ydcS [b1440] and ydcT [b1441] and ydcU [b1442] and ydcV [b1443])

111. Spermidine transport via ABC system (periplasm), EC 3.6.3.31
   ATP C10H12N5O13P3 [cytosol] + H2O [cytosol] + Spermidine [periplasm] → ADP C10H12N5O10P2 [cytosol] + H+ [cytosol] + Phosphate [cytosol] + Spermidine [cytosol]
   Genes: (potD [b1123] and potC [b1124] and potB [b1125] and potA [b1126]) or (ydcS [b1440] and ydcT [b1441] and ydcU [b1442] and ydcV [b1443])

112. L-threonine  via sodium symport (periplasm)
   Sodium [periplasm] + L-Threonine [periplasm] → Sodium [cytosol] + L-Threonine [cytosol]
   Genes: sstT [b3089]

113. D-tartrate transport via proton symport (3 H) (periplasm)
   3 H+ [periplasm] + D-tartrate [periplasm] → 3 H+ [cytosol] + D-tartrate [cytosol]
   Genes: dcuB [b4123]

114. Taurine transport via ABC system (periplasm), EC 3.6.3.36
   ATP C10H12N5O13P3 [cytosol] + H2O [cytosol] + Taurine C2H7NO3S [periplasm] → ADP C10H12N5O10P2 [cytosol] + H+ [cytosol] + Phosphate [cytosol] + Taurine C2H7NO3S [cytosol]
   Genes: tauA [b0365] and tauB [b0366] and tauC [b0367]

115. Thymidine transport in via proton symport (periplasm)
   H+ [periplasm] + Thymidine C10H14N2O5 [periplasm] → H+ [cytosol] + Thymidine C10H14N2O5 [cytosol]
   Genes: nupC [b2393] or nupG [b2964]

116. L-tryptophan reversible transport via proton symport (periplasm)
   H+ [periplasm] + L-Tryptophan [periplasm] ⇌ H+ [cytosol] + L-Tryptophan [cytosol]
   Genes: aroP [b0112] or yddG [b1473] or mtr [b3161] or tnaB [b3709]

117. Uridine transport in via proton symport (periplasm)
   H+ [periplasm] + Uridine [periplasm] → H+ [cytosol] + Uridine [cytosol]
   Genes: nupC [b2393] or nupG [b2964]

118. D-ribose transport via ABC system (periplasm), EC 3.6.3.17
   ATP C10H12N5O13P3 [cytosol] + H2O [cytosol] + D-Ribose [periplasm] → ADP C10H12N5O10P2 [cytosol] + H+ [cytosol] + Phosphate [cytosol] + D-Ribose [cytosol]
   Genes: (alsC [b4086] and alsA [b4087] and alsB [b4088]) or (rbsD [b3748] and rbsA [b3749] and rbsC [b3750] and rbsB [b3751]) or (ytfQ [b4227] and ytfT [b4230] and yjfF [b4231] and ytfR [b4485])

119. L-xylulose transport in via proton symport (periplasm)
   H+ [periplasm] + L-Xylulose [periplasm] → H+ [cytosol] + L-Xylulose [cytosol]
   Genes: yiaM [b3577] and yiaN [b3578] and yiaO [b3579]

120. D-xylose transport via ABC system (periplasm)
   ATP C10H12N5O13P3 [cytosol] + H2O [cytosol] + D-Xylose [periplasm] → ADP C10H12N5O10P2 [cytosol] + H+ [cytosol] + Phosphate [cytosol] + D-Xylose [cytosol]
   Genes: xylF [b3566] and xylG [b3567] and xylH [b3568]

121. D-xylose transport in via proton symport (periplasm)
   H+ [periplasm] + D-Xylose [periplasm] → H+ [cytosol] + D-Xylose [cytosol]
   Genes: xylE [b4031]

122. Urea transport via facilitate diffusion (periplasm)
   Urea CH4N2O [periplasm] ⇌ Urea CH4N2O [cytosol]
   Genes: glpF [b3927]

123. Citrate transport via succinate antiport (periplasm)
   Succinate [cytosol] + Citrate [periplasm] → Citrate [cytosol] + Succinate [periplasm]
   Genes: citT [b0612]

124. Succinate transport via proton symport (2 H) (periplasm)
   2 H+ [periplasm] + Succinate [periplasm] → 2 H+ [cytosol] + Succinate [cytosol]
   Genes: dctA [b3528]

125. Succinate:aspartate antiporter (periplasm)
   Succinate [cytosol] + L-Aspartate [periplasm] → L-Aspartate [cytosol] + Succinate [periplasm]
   Genes: dcuC [b0621] or dcuB [b4123] or dcuA [b4138] Closed in the default model.

126. Succintate transport via proton symport (3 H) (periplasm)
   3 H+ [periplasm] + Succinate [periplasm] → 3 H+ [cytosol] + Succinate [cytosol]
   Genes: dcuB [b4123] or dcuA [b4138]

127. Succinate:fumarate antiporter (periplasm)
   Succinate [cytosol] + Fumarate [periplasm] → Fumarate [cytosol] + Succinate [periplasm]
   Genes: dcuC [b0621] or dcuB [b4123] or dcuA [b4138] Closed in the default model.

128. Succinate:malate antiporter (periplasm)
   Succinate [cytosol] + L-Malate [periplasm] → L-Malate [cytosol] + Succinate [periplasm]
   Genes: dcuC [b0621] or dcuB [b4123] or dcuA [b4138] Closed in the default model.

129. Succinate:D-tartrate antiporter (periplasm)
   Succinate [cytosol] + D-tartrate [periplasm] → D-tartrate [cytosol] + Succinate [periplasm]
   Genes: dcuB [b4123] Closed in the default model.

130. Formate transport via proton symport (uptake only, periplasm)
   H+ [periplasm] + Formate [periplasm] → Formate [cytosol] + H+ [cytosol]
   Genes: focA [b0904] or focB [b2492]

131. Formate transport via diffusion (cytoplasm to periplasm)
   Formate [cytosol] → Formate [periplasm]
   Genes: focA [b0904] or focB [b2492]

132. Lactose transport via proton aniport (periplasm)
   Lactose C12H22O11 [cytosol] + H+ [periplasm] → H+ [cytosol] + Lactose C12H22O11 [periplasm]
   Genes: setA [b0070] or ydeA [b1528] or setB [b2170]

133. Lactose transport via proton symport (periplasm)
   H+ [periplasm] + Lactose C12H22O11 [periplasm] ⇌ Lactose C12H22O11 [cytosol] + H+ [cytosol]
   Genes: lacY [b0343]